output_orthofinder_from_ec042 (PaulineGHG/aucomana): chitin derivatives degradation
Organism: an organism or community that the file does not name
3 reactions and 4 genes.

- α-D-glucosamine 6-phosphate + H2O <=> β-D-fructofuranose 6-phosphate + ammonium in the cytosol. glucosamine-6-phosphate isomerase, encoded by SF0615.
- N-Acetyl-D-glucosamine + ATP => N-acetyl-D-glucosamine 6-phosphate + H+ + ADP in the cytosol. N-acetyl-D-glucosamine kinase, encoded by SF1123.
- N-acetyl-D-glucosamine 6-phosphate + H2O => D-glucosamine 6-phosphate + acetate in the cytosol. N-acetylglucosamine-6-phosphate deacetylase, encoded by (SF3172) or (SF0616).

Genes: SF0615, SF1123, SF3172, SF0616